One subsystem of Achromobacter xylosoxidans GCA_027529565.1 (cristalzucsd/Achromobacter_xylosoxidans), a genome-scale metabolic model of Achromobacter xylosoxidans: 251 reactions and 196 genes (part 1 of 2).
The model file names no subsystems; reactions are grouped by the subsystem or pathway that their identifiers have in BiGG, VMH, KEGG or MetaCyc, so a group may be only a fragment of its pathway.

reaction | equation | compartment | EC | gene rule | PMID
Sucrose transport via PEP:Pyr  (periplasm) | Phosphoenolpyruvate [cytoplasm] + Sucrose [periplasm] => Pyruvate [cytoplasm] + Sucrose 6-phosphate [cytoplasm] | several | - | G_MCZ8389728__46__1 | -
Pyruvate reversible transport via proton symport (periplasm) | Pyruvate [periplasm] + H+ [periplasm] <=> H+ [cytoplasm] + Pyruvate [cytoplasm] | several | - | - | -
Taurine transport via ABC system (periplasm) | ATP [cytoplasm] + H2O [cytoplasm] + Taurine [periplasm] => H+ [cytoplasm] + ADP [cytoplasm] + Phosphate [cytoplasm] + Taurine [cytoplasm] | several | 3.6.3.36 | G_MCZ8393078__46__1 or G_MCZ8393076__46__1 or G_MCZ8390258__46__1 or G_MCZ8389596__46__1 or G_MCZ8389597__46__1 | -
2-oxoglutarate reversible transport via symport (periplasm) | H+ [periplasm] + 2-Oxoglutarate [periplasm] <=> 2-Oxoglutarate [cytoplasm] + H+ [cytoplasm] | several | - | G_MCZ8391880__46__1 or G_MCZ8391880__46__1 or G_MCZ8390973__46__1 | -
Trehalose transport via PEP:Pyr PTS (periplasm) | Phosphoenolpyruvate [cytoplasm] + Trehalose [periplasm] => Alpha,alpha'-Trehalose 6-phosphate [cytoplasm] + Pyruvate [cytoplasm] | several | 2.7.1.69 | G_MCZ8389798__46__1 | -
L-valine transport via ABC system (periplasm) | L-Valine [periplasm] + ATP [cytoplasm] + H2O [cytoplasm] => H+ [cytoplasm] + ADP [cytoplasm] + Phosphate [cytoplasm] + L-Valine [cytoplasm] | several | - | (G_MCZ8391212__46__1 or G_MCZ8389964__46__1 or G_MCZ8389964__46__1 or G_MCZ8389887__46__1 or G_MCZ8390776__46__1 or G_MCZ8393926__46__1 or G_MCZ8391617__46__1) and (G_MCZ8389963__46__1 or G_MCZ8389886__46__1 or G_MCZ8390775__46__1 or G_MCZ8392654__46__1 or G_MCZ8393927__46__1 or G_MCZ8391618__46__1) and (G_MCZ8389962__46__1 or G_MCZ8390774__46__1 or G_MCZ8393928__46__1) and (G_MCZ8389961__46__1 or G_MCZ8390773__46__1 or G_MCZ8393929__46__1) and (G_MCZ8389960__46__1 or G_MCZ8389948__46__1) | -
Acetoacetate transport via proton symport  (periplasm) | H+ [periplasm] + Acetoacetate [periplasm] <=> H+ [cytoplasm] + Acetoacetate [cytoplasm] | several | - | G_MCZ8393909__46__1 | -
N-acetyl-D-mannosamine transport via PTS  (periplasm) | Phosphoenolpyruvate [cytoplasm] + N-Acetyl-D-mannosamine [periplasm] => N-Acetyl-D-mannosamine 6-phosphate [cytoplasm] + Pyruvate [cytoplasm] | several | - | - | -
Na+/Acetate symport (periplasm) | Sodium [periplasm] + Acetate [periplasm] => Acetate [cytoplasm] + Sodium [cytoplasm] | several | - | G_MCZ8388977__46__1 | -
Acetate reversible transport via proton symport (periplasm) | H+ [periplasm] + Acetate [periplasm] <=> Acetate [cytoplasm] + H+ [cytoplasm] | several | - | G_MCZ8392756__46__1 | -
Adenine transport via proton symport (reversible) (periplasm) | H+ [periplasm] + Adenine [periplasm] <=> H+ [cytoplasm] + Adenine [cytoplasm] | several | - | G_MCZ8389390__46__1 or G_MCZ8389847__46__1 or G_MCZ8389847__46__1 | -
CO2 transporter via diffusion (periplasm) | CO2 [periplasm] <=> CO2 [cytoplasm] | several | - | none (spontaneous) | -
L-alanine transport via ABC system (periplasm) | ATP [cytoplasm] + H2O [cytoplasm] + L-Alanine [periplasm] => H+ [cytoplasm] + ADP [cytoplasm] + Phosphate [cytoplasm] + L-Alanine [cytoplasm] | several | - | (G_MCZ8391212__46__1 or G_MCZ8389964__46__1 or G_MCZ8389964__46__1 or G_MCZ8389887__46__1 or G_MCZ8390776__46__1 or G_MCZ8393926__46__1 or G_MCZ8391617__46__1) and (G_MCZ8389963__46__1 or G_MCZ8389886__46__1 or G_MCZ8390775__46__1 or G_MCZ8392654__46__1 or G_MCZ8393927__46__1 or G_MCZ8391618__46__1) and (G_MCZ8389962__46__1 or G_MCZ8390774__46__1 or G_MCZ8393928__46__1) and (G_MCZ8389961__46__1 or G_MCZ8390773__46__1 or G_MCZ8393929__46__1) and (G_MCZ8389960__46__1 or G_MCZ8389948__46__1) | -
L-aspartate transport in via proton symport (periplasm) | H+ [periplasm] + L-Aspartate [periplasm] => H+ [cytoplasm] + L-Aspartate [cytoplasm] | several | - | G_MCZ8392213__46__1 | -
L-aspartate uptake via facillitated diffusion | L-Aspartate [periplasm] <=> L-Aspartate [cytoplasm] | several | - | G_MCZ8392653__46__1 | -
Guanine transport via diffusion (periplasm) | Guanine [periplasm] <=> Guanine [cytoplasm] | several | - | G_MCZ8389847__46__1 | -
Aspartate transport via proton symport (2 H) (periplasm) | 2 H+ [periplasm] + L-Aspartate [periplasm] => 2 H+ [cytoplasm] + L-Aspartate [cytoplasm] | several | - | G_MCZ8392213__46__1 | -
Hypoxanthine transport (periplasm) | Hypoxanthine [periplasm] <=> Hypoxanthine [cytoplasm] | several | - | G_MCZ8389847__46__1 | -
Nicotinic acid uptake (periplasm) | Nicotinate [periplasm] => Nicotinate [cytoplasm] | several | - | - | -
Fumarate transport via proton symport (2 H) (periplasm) | Fumarate [periplasm] + 2 H+ [periplasm] => 2 H+ [cytoplasm] + Fumarate [cytoplasm] | several | - | G_MCZ8392213__46__1 | -
Fumarate transport via diffusion in (periplasm) | Fumarate [periplasm] <=> Fumarate [cytoplasm] | several | - | G_MCZ8392653__46__1 | -
Succinate:fumarate antiporter (periplasm) | Fumarate [periplasm] + Succinate [cytoplasm] <=> Succinate [periplasm] + Fumarate [cytoplasm] | several | - | - | -
Succinate transport via proton symport (2 H) (periplasm) | 2 H+ [periplasm] + Succinate [periplasm] => 2 H+ [cytoplasm] + Succinate [cytoplasm] | several | - | G_MCZ8392213__46__1 or G_MCZ8393229__46__1 | -
Tartrate/succinate antiporter (periplasm) | L-tartrate [periplasm] + Succinate [cytoplasm] <=> L-tartrate [cytoplasm] + Succinate [periplasm] | several | - | G_MCZ8391464__46__1 | -
Succinate:malate antiporter (periplasm) | L-Malate [periplasm] + Succinate [cytoplasm] <=> Succinate [periplasm] + L-Malate [cytoplasm] | several | - | - | -
Succinate transport via diffusion in (periplasm) | Succinate [periplasm] <=> Succinate [cytoplasm] | several | - | G_MCZ8392653__46__1 | -
Citrate transport via succinate antiport (periplasm) | Citrate [periplasm] + Succinate [cytoplasm] => Succinate [periplasm] + Citrate [cytoplasm] | several | - | G_MCZ8391464__46__1 | -
Cytosine transport in via proton symport (periplasm) | H+ [periplasm] + Cytosine [periplasm] => H+ [cytoplasm] + Cytosine [cytoplasm] | several | - | - | -
Acetaldehyde reversible transport (periplasm) | Acetaldehyde [periplasm] <=> Acetaldehyde [cytoplasm] | several | - | none (spontaneous) | -
2-dehydro-3-deoxy-D-gluconate transport via proton symport, reversible (periplasm) | H+ [periplasm] + 2-Dehydro-3-deoxy-D-gluconate [periplasm] <=> 2-Dehydro-3-deoxy-D-gluconate [cytoplasm] + H+ [cytoplasm] | several | - | G_MCZ8393165__46__1 | -
Butanesulfonate transport via ABC system (periplasm) | ATP [cytoplasm] + Butanesulfonate [periplasm] + H2O [cytoplasm] => H+ [cytoplasm] + ADP [cytoplasm] + Phosphate [cytoplasm] + Butanesulfonate [cytoplasm] | several | - | (G_MCZ8389325__46__1 and G_MCZ8389330__46__1 and G_MCZ8389332__46__1) or (G_MCZ8393078__46__1 and G_MCZ8393076__46__1 and (G_MCZ8393077__46__1 or G_MCZ8393077__46__1)) | -
Butyrate transport via proton symport, reversible (periplasm) | H+ [periplasm] + Butyrate (n-C4:0) [periplasm] <=> H+ [cytoplasm] + Butyrate (n-C4:0) [cytoplasm] | several | - | G_MCZ8393909__46__1 | -
Phenylacetaldehyde reversible transport via proton symport (periplasm) | H+ [periplasm] + Phenylacetaldehyde [periplasm] <=> H+ [cytoplasm] + Phenylacetaldehyde [cytoplasm] | several | - | - | -
Isethionate transport via ABC system (periplasm) | Isethionic acid [periplasm] + ATP [cytoplasm] + H2O [cytoplasm] => H+ [cytoplasm] + ADP [cytoplasm] + Phosphate [cytoplasm] + Isethionic acid [cytoplasm] | several | - | (G_MCZ8393078__46__1 and G_MCZ8393076__46__1 and (G_MCZ8393077__46__1 or G_MCZ8393077__46__1)) or (G_MCZ8389325__46__1 and G_MCZ8389330__46__1 and G_MCZ8389332__46__1) or G_MCZ8389596__46__1 | -
Na+/myo-inositol symporter (periplasm) | Sodium [periplasm] + Myo-Inositol [periplasm] => Myo-Inositol [cytoplasm] + Sodium [cytoplasm] | several | - | - | -
Formaldehyde transport via diffusion (periplasm) | Formaldehyde [periplasm] <=> Formaldehyde [cytoplasm] | several | - | none (spontaneous) | -
L-lactate reversible transport via proton symport (periplasm) | H+ [periplasm] + L-Lactate [periplasm] <=> H+ [cytoplasm] + L-Lactate [cytoplasm] | several | - | - | -
Malate transport via proton symport (2 H) (periplasm) | 2 H+ [periplasm] + L-Malate [periplasm] => 2 H+ [cytoplasm] + L-Malate [cytoplasm] | several | - | G_MCZ8392213__46__1 | -
Malate transport via proton symport (3 H) (periplasm) | 3 H+ [periplasm] + L-Malate [periplasm] => 3 H+ [cytoplasm] + L-Malate [cytoplasm] | several | - | G_MCZ8388889__46__1 or G_MCZ8390945__46__1 or G_MCZ8388921__46__1 or G_MCZ8391301__46__1 or G_MCZ8393095__46__1 | -
NMN permease (periplasm) | NMN [periplasm] => NMN [cytoplasm] | several | - | G_MCZ8391768__46__1 or G_MCZ8390536__46__1 | -
Pantothenate sodium symporter (periplasm) | (R)-Pantothenate [periplasm] + Sodium [periplasm] => (R)-Pantothenate [cytoplasm] + Sodium [cytoplasm] | several | - | - | -
D-methionine transport via ABC system (periplasm) | ATP [cytoplasm] + H2O [cytoplasm] + D-Methionine [periplasm] => H+ [cytoplasm] + D-Methionine [cytoplasm] + ADP [cytoplasm] + Phosphate [cytoplasm] | several | - | ((G_MCZ8389334__46__1 or G_MCZ8389326__46__1 or G_MCZ8388674__46__1 or G_MCZ8389979__46__1 or G_MCZ8391805__46__1 or G_MCZ8391597__46__1 or G_MCZ8391468__46__1) and (G_MCZ8389328__46__1 or G_MCZ8388672__46__1 or G_MCZ8388672__46__1)) or G_MCZ8389327__46__1 or G_MCZ8388673__46__1 or G_MCZ8391807__46__1 | -
L-isoleucine transport via ABC system (periplasm) | ATP [cytoplasm] + L-Isoleucine [periplasm] + H2O [cytoplasm] => H+ [cytoplasm] + ADP [cytoplasm] + Phosphate [cytoplasm] + L-Isoleucine [cytoplasm] | several | - | (G_MCZ8391212__46__1 or G_MCZ8389964__46__1 or G_MCZ8389964__46__1 or G_MCZ8389887__46__1 or G_MCZ8390776__46__1 or G_MCZ8393926__46__1 or G_MCZ8391617__46__1) and (G_MCZ8389963__46__1 or G_MCZ8389886__46__1 or G_MCZ8390775__46__1 or G_MCZ8392654__46__1 or G_MCZ8393927__46__1 or G_MCZ8391618__46__1) and (G_MCZ8389962__46__1 or G_MCZ8390774__46__1 or G_MCZ8393928__46__1) and (G_MCZ8389961__46__1 or G_MCZ8390773__46__1 or G_MCZ8393929__46__1) and (G_MCZ8389960__46__1 or G_MCZ8389948__46__1) | -
L-proline transport via ABC system (periplasm) | ATP [cytoplasm] + L-Proline [periplasm] + H2O [cytoplasm] => H+ [cytoplasm] + ADP [cytoplasm] + Phosphate [cytoplasm] + L-Proline [cytoplasm] | several | - | G_MCZ8392663__46__1 and G_MCZ8392662__46__1 | -
Putrescine transport via ABC system (periplasm) | Putrescine [periplasm] + ATP [cytoplasm] + H2O [cytoplasm] => H+ [cytoplasm] + ADP [cytoplasm] + Phosphate [cytoplasm] + Putrescine [cytoplasm] | several | 3.6.3.31 | G_MCZ8393036__46__1 and (G_MCZ8393035__46__1 or G_MCZ8389870__46__1) and G_MCZ8393033__46__1 and G_MCZ8393034__46__1 | -
Putrescine/ornithine antiporter (periplasm) | Putrescine [periplasm] + Ornithine [cytoplasm] <=> Ornithine [periplasm] + Putrescine [cytoplasm] | several | - | G_MCZ8388815__46__1 | -
Ornithine transport via ABC system (periplasm) | ATP [cytoplasm] + Ornithine [periplasm] + H2O [cytoplasm] => H+ [cytoplasm] + ADP [cytoplasm] + Phosphate [cytoplasm] + Ornithine [cytoplasm] | several | 3.6.3.21 | G_MCZ8390792__46__1 and G_MCZ8393409__46__1 and G_MCZ8393408__46__1 | -
L-carnitine transport via ABC system (periplasm) | ATP [cytoplasm] + L-Carnitine [periplasm] + H2O [cytoplasm] => H+ [cytoplasm] + ADP [cytoplasm] + Phosphate [cytoplasm] + L-Carnitine [cytoplasm] | several | - | G_MCZ8392663__46__1 and G_MCZ8392662__46__1 | -
Crotonobetaine transport via ABC system (periplasm) | Crotonobetaine [periplasm] + ATP [cytoplasm] + H2O [cytoplasm] => H+ [cytoplasm] + Crotonobetaine [cytoplasm] + ADP [cytoplasm] + Phosphate [cytoplasm] | several | - | (G_MCZ8392661__46__1 or G_MCZ8393698__46__1) and G_MCZ8392663__46__1 | -
S-methylmethionine permease (periplasm) | H+ [periplasm] + S-Methyl-L-methionine [periplasm] => H+ [cytoplasm] + S-Methyl-L-methionine [cytoplasm] | several | - | G_MCZ8389910__46__1 | -
Glycolate transport via sodium symport (periplasm) | Sodium [periplasm] + Glycolate [periplasm] => Glycolate [cytoplasm] + Sodium [cytoplasm] | several | - | G_MCZ8388977__46__1 | -
Glycolate transport via proton symport, reversible (periplasm) | H+ [periplasm] + Glycolate [periplasm] <=> H+ [cytoplasm] + Glycolate [cytoplasm] | several | - | - | -
Glycerol transport via channel (periplasm) | Glycerol [cytoplasm] <=> Glycerol [periplasm] | several | - | - | -
H2O transport via diffusion (periplasm) | H2O [periplasm] <=> H2O [cytoplasm] | several | - | G_MCZ8390833__46__1 | -
L-glutamate transport via proton symport, reversible (periplasm) | H+ [periplasm] + L-Glutamate [periplasm] <=> H+ [cytoplasm] + L-Glutamate [cytoplasm] | several | - | G_MCZ8392213__46__1 | -
4-aminobutyrate/glutamate antiport (periplasm) | 4-Aminobutanoate [cytoplasm] + L-Glutamate [periplasm] <=> 4-Aminobutanoate [periplasm] + L-Glutamate [cytoplasm] | several | - | G_MCZ8393403__46__1 | -
4-aminobutyrate transport in via proton symport (periplasm) | H+ [periplasm] + 4-Aminobutanoate [periplasm] => H+ [cytoplasm] + 4-Aminobutanoate [cytoplasm] | several | - | G_MCZ8390133__46__1 | -
Na+/glutamate symport (periplasm) | Sodium [periplasm] + L-Glutamate [periplasm] => L-Glutamate [cytoplasm] + Sodium [cytoplasm] | several | - | G_MCZ8392530__46__1 | -
Glyceraldehyde facilitated diffusion (periplasm) | D-Glyceraldehyde [periplasm] <=> D-Glyceraldehyde [cytoplasm] | several | - | G_MCZ8390833__46__1 | -
D-galacturonate transport via proton symport, reversible (periplasm) | H+ [periplasm] + D-Galacturonate [periplasm] <=> H+ [cytoplasm] + D-Galacturonate [cytoplasm] | several | - | G_MCZ8389400__46__1 or G_MCZ8392420__46__1 | -
Urea transport via facilitate diffusion (periplasm) | Urea [periplasm] <=> Urea [cytoplasm] | several | - | G_MCZ8393070__46__1 | -
Xanthine transport in via proton symport (periplasm) | H+ [periplasm] + Xanthine [periplasm] => H+ [cytoplasm] + Xanthine [cytoplasm] | several | - | G_MCZ8389390__46__1 | -
D-glucuronate transport via proton symport, reversible (periplasm) | H+ [periplasm] + D-Glucuronate [periplasm] <=> H+ [cytoplasm] + D-Glucuronate [cytoplasm] | several | - | G_MCZ8393165__46__1 | -
Guanine transport in via proton symport (periplasm) | H+ [periplasm] + Guanine [periplasm] => H+ [cytoplasm] + Guanine [cytoplasm] | several | - | G_MCZ8389390__46__1 | -
H2s transport (periplasm) | Hydrogen sulfide [cytoplasm] => Hydrogen sulfide [periplasm] | several | - | none (spontaneous) | -
L-homoserineserine efflux via proton symport | H+ [periplasm] + L-Homoserine [cytoplasm] => H+ [cytoplasm] + L-Homoserine [periplasm] | several | - | G_MCZ8391580__46__1 or G_MCZ8391583__46__1 or G_MCZ8392592__46__1 or G_MCZ8392569__46__1 or G_MCZ8392542__46__1 or G_MCZ8393651__46__1 or G_MCZ8393496__46__1 or G_MCZ8389544__46__1 or G_MCZ8391777__46__1 or G_MCZ8392129__46__1 or G_MCZ8391583__46__1 or G_MCZ8391519__46__1 or G_MCZ8391519__46__1 | -
O-Acetyl-L-serine export via facilitated transport | O-Acetyl-L-serine [cytoplasm] => O-Acetyl-L-serine [periplasm] | several | - | G_MCZ8393651__46__1 or G_MCZ8392950__46__1 | -
Phosphatidylglycerol transport via ABC system (n-C16:1, periplasm) | Phosphatidylglycerol (dihexadec-9-enoyl, n-C16:1) [cytoplasm] + ATP [cytoplasm] + H2O [cytoplasm] => H+ [cytoplasm] + ADP [cytoplasm] + Phosphate [cytoplasm] + Phosphatidylglycerol (dihexadec-9-enoyl, n-C16:1) [periplasm] | several | - | G_MCZ8393309__46__1 | -
Phosphatidylglycerophosphate transport via ABC system (n-C12:0, periplasm) | ATP [cytoplasm] + H2O [cytoplasm] + Phosphatidylglycerophosphate (didodecanoyl, n-C12:0) [cytoplasm] => H+ [cytoplasm] + ADP [cytoplasm] + Phosphate [cytoplasm] + Phosphatidylglycerophosphate (didodecanoyl, n-C12:0) [periplasm] | several | - | G_MCZ8393309__46__1 | -
Phosphatidylglycerophosphate transport via ABC system (n-C16:1, periplasm) | ATP [cytoplasm] + Phosphatidylglycerophosphate (dihexadec-9-enoyl, n-C16:1) [cytoplasm] + H2O [cytoplasm] => H+ [cytoplasm] + ADP [cytoplasm] + Phosphate [cytoplasm] + Phosphatidylglycerophosphate (dihexadec-9-enoyl, n-C16:1) [periplasm] | several | - | G_MCZ8393309__46__1 | -
Phosphatidylglycerophosphate transport via ABC system (n-C18:1, periplasm) | ATP [cytoplasm] + H2O [cytoplasm] + Phosphatidylglycerophosphate (dioctadec-11-enoyl, n-C18:1) [cytoplasm] => H+ [cytoplasm] + ADP [cytoplasm] + Phosphate [cytoplasm] + Phosphatidylglycerophosphate (dioctadec-11-enoyl, n-C18:1) [periplasm] | several | - | G_MCZ8393309__46__1 | -
Phosphatidate transport via ABC system (n-C12:0, periplasm) | ATP [cytoplasm] + H2O [cytoplasm] + 1,2-didodecanoyl-sn-glycerol 3-phosphate [cytoplasm] => H+ [cytoplasm] + ADP [cytoplasm] + Phosphate [cytoplasm] + 1,2-didodecanoyl-sn-glycerol 3-phosphate [periplasm] | several | - | G_MCZ8393309__46__1 | -
Phosphatidate transport via ABC system (n-C16:0, periplasm) | 1,2-dihexadecanoyl-sn-glycerol 3-phosphate [cytoplasm] + ATP [cytoplasm] + H2O [cytoplasm] => H+ [cytoplasm] + ADP [cytoplasm] + Phosphate [cytoplasm] + 1,2-dihexadecanoyl-sn-glycerol 3-phosphate [periplasm] | several | - | G_MCZ8393309__46__1 | -
Hexanoate transport via proton symport, reversible (periplasm) | H+ [periplasm] + Hexanoate (n-C6:0) [periplasm] <=> H+ [cytoplasm] + Hexanoate (n-C6:0) [cytoplasm] | several | - | G_MCZ8393909__46__1 | -
Sn-glycerol-3-phosphoethanolamine transport via ABC system (periplasm) | Sn-Glycero-3-phosphoethanolamine [periplasm] + ATP [cytoplasm] + H2O [cytoplasm] => H+ [cytoplasm] + ADP [cytoplasm] + Phosphate [cytoplasm] + Sn-Glycero-3-phosphoethanolamine [cytoplasm] | several | - | (G_MCZ8392557__46__1 or G_MCZ8389956__46__1) and (G_MCZ8392556__46__1 or G_MCZ8389953__46__1) and G_MCZ8389954__46__1 and G_MCZ8389955__46__1 | -
Sn-glycerol-3-phosphocholine transport via ABC system (periplasm) | ATP [cytoplasm] + Sn-Glycero-3-phosphocholine [periplasm] + H2O [cytoplasm] => H+ [cytoplasm] + Sn-Glycero-3-phosphocholine [cytoplasm] + ADP [cytoplasm] + Phosphate [cytoplasm] | several | - | (G_MCZ8392557__46__1 or G_MCZ8389956__46__1) and (G_MCZ8392556__46__1 or G_MCZ8389953__46__1) and G_MCZ8389954__46__1 and G_MCZ8389955__46__1 | -
Phosphatidate transport via ABC system (n-C18:1, periplasm) | 1,2-dioctadec-11-enoyl-sn-glycerol 3-phosphate [cytoplasm] + ATP [cytoplasm] + H2O [cytoplasm] => H+ [cytoplasm] + ADP [cytoplasm] + Phosphate [cytoplasm] + 1,2-dioctadec-11-enoyl-sn-glycerol 3-phosphate [periplasm] | several | - | G_MCZ8393309__46__1 | -
Phosphatidylglycerol transport via ABC system (n-C16:0, periplasm) | ATP [cytoplasm] + Phosphatidylglycerol (dihexadecanoyl, n-C16:0) [cytoplasm] + H2O [cytoplasm] => H+ [cytoplasm] + ADP [cytoplasm] + Phosphate [cytoplasm] + Phosphatidylglycerol (dihexadecanoyl, n-C16:0) [periplasm] | several | - | G_MCZ8393309__46__1 | -
Phosphatidylglycerophosphate transport via ABC system (n-C14:0, periplasm) | ATP [cytoplasm] + Phosphatidylglycerophosphate (ditetradecanoyl, n-C14:0) [cytoplasm] + H2O [cytoplasm] => H+ [cytoplasm] + ADP [cytoplasm] + Phosphate [cytoplasm] + Phosphatidylglycerophosphate (ditetradecanoyl, n-C14:0) [periplasm] | several | - | G_MCZ8393309__46__1 | -
Hydrogen transport diffusion (periplasm) | Hydrogen [periplasm] <=> Hydrogen [cytoplasm] | several | - | none (spontaneous) | -
KDO(2)-lipid IV A transport via ABC system (periplasm) | ATP [cytoplasm] + H2O [cytoplasm] + KDO(2)-lipid IV(A) [cytoplasm] => H+ [cytoplasm] + ADP [cytoplasm] + Phosphate [cytoplasm] + KDO(2)-lipid IV(A) [periplasm] | several | - | G_MCZ8393309__46__1 | -
Phosphatidylethanolamine transport via ABC system (n-C14:1, periplasm) | ATP [cytoplasm] + Phosphatidylethanolamine (ditetradec-7-enoyl, n-C14:1) [cytoplasm] + H2O [cytoplasm] => H+ [cytoplasm] + ADP [cytoplasm] + Phosphate [cytoplasm] + Phosphatidylethanolamine (ditetradec-7-enoyl, n-C14:1) [periplasm] | several | - | G_MCZ8393309__46__1 | -
Phosphatidylethanolamine transport via ABC system (n-C16:0, periplasm) | ATP [cytoplasm] + Phosphatidylethanolamine (dihexadecanoyl, n-C16:0) [cytoplasm] + H2O [cytoplasm] => H+ [cytoplasm] + ADP [cytoplasm] + Phosphate [cytoplasm] + Phosphatidylethanolamine (dihexadecanoyl, n-C16:0) [periplasm] | several | - | G_MCZ8393309__46__1 | -
Phosphatidylethanolamine transport via ABC system (n-C16:1, periplasm) | ATP [cytoplasm] + H2O [cytoplasm] + Phosphatidylethanolamine (dihexadec-9enoyl, n-C16:1) [cytoplasm] => H+ [cytoplasm] + ADP [cytoplasm] + Phosphate [cytoplasm] + Phosphatidylethanolamine (dihexadec-9enoyl, n-C16:1) [periplasm] | several | - | G_MCZ8393309__46__1 | -
Phosphatidylglycerol transport via ABC system (n-C14:0, periplasm) | ATP [cytoplasm] + H2O [cytoplasm] + Phosphatidylglycerol (ditetradecanoyl, n-C14:0) [cytoplasm] => H+ [cytoplasm] + ADP [cytoplasm] + Phosphate [cytoplasm] + Phosphatidylglycerol (ditetradecanoyl, n-C14:0) [periplasm] | several | - | G_MCZ8393309__46__1 | -
Phosphatidylglycerol transport via ABC system (n-C14:1, periplasm) | ATP [cytoplasm] + H2O [cytoplasm] + Phosphatidylglycerol (ditetradec-7-enoyl, n-C14:1) [cytoplasm] => H+ [cytoplasm] + Phosphatidylglycerol (ditetradec-7-enoyl, n-C14:1) [periplasm] + ADP [cytoplasm] + Phosphate [cytoplasm] | several | - | G_MCZ8393309__46__1 | -
Phosphatidylglycerol transport via ABC system (n-C18:0, periplasm) | ATP [cytoplasm] + Phosphatidylglycerol (dioctadecanoyl, n-C18:0) [cytoplasm] + H2O [cytoplasm] => H+ [cytoplasm] + ADP [cytoplasm] + Phosphate [cytoplasm] + Phosphatidylglycerol (dioctadecanoyl, n-C18:0) [periplasm] | several | - | G_MCZ8393309__46__1 | -
Phosphatidylglycerol transport via ABC system (n-C18:1, periplasm) | ATP [cytoplasm] + H2O [cytoplasm] + Phosphatidylglycerol (dioctadec-11-enoyl, n-C18:1) [cytoplasm] => H+ [cytoplasm] + ADP [cytoplasm] + Phosphate [cytoplasm] + Phosphatidylglycerol (dioctadec-11-enoyl, n-C18:1) [periplasm] | several | - | G_MCZ8393309__46__1 | -
Phosphatidylglycerophosphate transport via ABC system (n-C14:1, periplasm) | Phosphatidylglycerophosphate (ditetradec-7-enoyl, n-C14:1) [cytoplasm] + ATP [cytoplasm] + H2O [cytoplasm] => H+ [cytoplasm] + ADP [cytoplasm] + Phosphate [cytoplasm] + Phosphatidylglycerophosphate (ditetradec-7-enoyl, n-C14:1) [periplasm] | several | - | G_MCZ8393309__46__1 | -
Phosphatidylglycerophosphate transport via ABC system (n-C16:0, periplasm) | ATP [cytoplasm] + Phosphatidylglycerophosphate (dihexadecanoyl, n-C16:0) [cytoplasm] + H2O [cytoplasm] => H+ [cytoplasm] + Phosphatidylglycerophosphate (dihexadecanoyl, n-C16:0) [periplasm] + ADP [cytoplasm] + Phosphate [cytoplasm] | several | - | G_MCZ8393309__46__1 | -
Phosphatidylglycerophosphate transport via ABC system (n-C18:0, periplasm) | ATP [cytoplasm] + H2O [cytoplasm] + Phosphatidylglycerophosphate (dioctadecanoyl, n-C18:0) [cytoplasm] => H+ [cytoplasm] + ADP [cytoplasm] + Phosphate [cytoplasm] + Phosphatidylglycerophosphate (dioctadecanoyl, n-C18:0) [periplasm] | several | - | G_MCZ8390489__46__1 | -
Phosphatidate transport via ABC system (n-C14:0, periplasm) | 1,2-ditetradecanoyl-sn-glycerol 3-phosphate [cytoplasm] + ATP [cytoplasm] + H2O [cytoplasm] => H+ [cytoplasm] + ADP [cytoplasm] + Phosphate [cytoplasm] + 1,2-ditetradecanoyl-sn-glycerol 3-phosphate [periplasm] | several | - | G_MCZ8393309__46__1 | -
Phosphatidylglycerol transport via ABC system (n-C12:0, periplasm) | Phosphatidylglycerol (didodecanoyl, n-C12:0) [cytoplasm] + ATP [cytoplasm] + H2O [cytoplasm] => H+ [cytoplasm] + ADP [cytoplasm] + Phosphate [cytoplasm] + Phosphatidylglycerol (didodecanoyl, n-C12:0) [periplasm] | several | - | G_MCZ8393309__46__1 | -
Phosphatidylethanolamine transport via ABC system (n-C14:0, periplasm) | ATP [cytoplasm] + H2O [cytoplasm] + Phosphatidylethanolamine (ditetradecanoyl, n-C14:0) [cytoplasm] => H+ [cytoplasm] + Phosphatidylethanolamine (ditetradecanoyl, n-C14:0) [periplasm] + ADP [cytoplasm] + Phosphate [cytoplasm] | several | - | G_MCZ8393309__46__1 | -
Phosphatidate transport via ABC system (n-C14:1, periplasm) | 1,2-ditetradec-7-enoyl-sn-glycerol 3-phosphate [cytoplasm] + ATP [cytoplasm] + H2O [cytoplasm] => H+ [cytoplasm] + ADP [cytoplasm] + Phosphate [cytoplasm] + 1,2-ditetradec-7-enoyl-sn-glycerol 3-phosphate [periplasm] | several | - | G_MCZ8393309__46__1 | -
Phosphatidate transport via ABC system (n-C16:1, periplasm) | ATP [cytoplasm] + 1,2-dihexadec-9-enoyl-sn-glycerol 3-phosphate [cytoplasm] + H2O [cytoplasm] => H+ [cytoplasm] + ADP [cytoplasm] + Phosphate [cytoplasm] + 1,2-dihexadec-9-enoyl-sn-glycerol 3-phosphate [periplasm] | several | - | G_MCZ8393309__46__1 | -
Phosphatidate transport via ABC system (n-C18:0, periplasm) | ATP [cytoplasm] + H2O [cytoplasm] + 1,2-dioctadecanoyl-sn-glycerol 3-phosphate [cytoplasm] => H+ [cytoplasm] + ADP [cytoplasm] + Phosphate [cytoplasm] + 1,2-dioctadecanoyl-sn-glycerol 3-phosphate [periplasm] | several | - | G_MCZ8393309__46__1 | -
Phosphatidylethanolamine transport via ABC system (n-C12:0, periplasm) | ATP [cytoplasm] + Phosphatidylethanolamine (didodecanoyl, n-C12:0) [cytoplasm] + H2O [cytoplasm] => H+ [cytoplasm] + Phosphatidylethanolamine (didodecanoyl, n-C12:0) [periplasm] + ADP [cytoplasm] + Phosphate [cytoplasm] | several | - | G_MCZ8393309__46__1 | -
Phosphatidylethanolamine transport via ABC system (n-C18:0, periplasm) | ATP [cytoplasm] + H2O [cytoplasm] + Phosphatidylethanolamine (dioctadecanoyl, n-C18:0) [cytoplasm] => H+ [cytoplasm] + ADP [cytoplasm] + Phosphate [cytoplasm] + Phosphatidylethanolamine (dioctadecanoyl, n-C18:0) [periplasm] | several | - | G_MCZ8393309__46__1 | -
Phosphatidylethanolamine transport via ABC system (n-C18:1, periplasm) | ATP [cytoplasm] + Phosphatidylethanolamine (dioctadec-11-enoyl, n-C18:1) [cytoplasm] + H2O [cytoplasm] => H+ [cytoplasm] + ADP [cytoplasm] + Phosphate [cytoplasm] + Phosphatidylethanolamine (dioctadec-11-enoyl, n-C18:1) [periplasm] | several | - | G_MCZ8393309__46__1 | -
Thiol:disulfide reductase (DsbG) | Fused thiol:disulfide interchange protein (reduced) [cytoplasm] + Periplasmic disulfide isomerase/thiol-disulphide oxidase (oxidized) [periplasm] => Fused thiol:disulfide interchange protein (oxidized) [cytoplasm] + Periplasmic disulfide isomerase/thiol-disulphide oxidase (reduced) [periplasm] | several | - | G_MCZ8390415__46__1 or G_MCZ8391083__46__1 | -
L-alanine transport in via sodium symport (periplasm) | Sodium [periplasm] + L-Alanine [periplasm] => L-Alanine [cytoplasm] + Sodium [cytoplasm] | several | - | - | -
D-Malate transport via proton symport (2 H) (periplasm) | 2 H+ [periplasm] + D-Malate [periplasm] => 2 H+ [cytoplasm] + D-Malate [cytoplasm] | several | - | G_MCZ8392213__46__1 | -
Fructoselysine transport via proton symport (periplasm) | H+ [periplasm] + Fructoselysine [periplasm] => H+ [cytoplasm] + Fructoselysine [cytoplasm] | several | - | G_MCZ8389910__46__1 | -
Psicoselysine transport via proton symport (periplasm) | H+ [periplasm] + Psicoselysine [periplasm] => H+ [cytoplasm] + Psicoselysine [cytoplasm] | several | - | G_MCZ8389910__46__1 | -
Methanol reversible transport via diffusion (periplasm) | Methanol [periplasm] <=> Methanol [cytoplasm] | several | - | none (spontaneous) | -
Ethanol reversible transport via diffusion (periplasm) | Ethanol [periplasm] <=> Ethanol [cytoplasm] | several | - | none (spontaneous) | -
Dimethyl sulfoxide transport via diffusion (periplasm) | Dimethyl sulfoxide [periplasm] <=> Dimethyl sulfoxide [cytoplasm] | several | - | none (spontaneous) | -
Pyridoxal import | Pyridoxal [periplasm] => Pyridoxal [cytoplasm] | several | - | - | -
Na+/ 2,3-Dioxo-L-gulonate symport (periplasm) | Sodium [periplasm] + 2,3-Dioxo-L-gulonate [periplasm] => 2,3-Dioxo-L-gulonate [cytoplasm] + Sodium [cytoplasm] | several | - | G_MCZ8393468__46__1 and G_MCZ8393467__46__1 | -
L-tryptophan transport out (periplasm) | L-Tryptophan [cytoplasm] => L-Tryptophan [periplasm] | several | - | G_MCZ8391150__46__1 | -
L-tyrosine transport out (periplasm) | L-Tyrosine [cytoplasm] => L-Tyrosine [periplasm] | several | - | G_MCZ8391150__46__1 | -
L-phenylalanine transport out (periplasm) | L-Phenylalanine [cytoplasm] => L-Phenylalanine [periplasm] | several | - | G_MCZ8391150__46__1 | -
Quinate transport (periplasm) | Quinate [periplasm] <=> Quinate [cytoplasm] | several | - | - | -
Cystine efflux transport | L Cystine [cytoplasm] => L Cystine [periplasm] | several | - | G_MCZ8390707__46__1 | -
4-hydroxybenzoate transport out via antiporter | H+ [periplasm] + 4-Hydroxybenzoate [cytoplasm] => H+ [cytoplasm] + 4-Hydroxybenzoate [periplasm] | several | - | G_MCZ8393101__46__1 | -
L-isoleucine reversible transport via proton symport (periplasm) | H+ [periplasm] + L-Isoleucine [periplasm] => H+ [cytoplasm] + L-Isoleucine [cytoplasm] | several | - | - | -
Glycine transport via facillitated diffusion | Glycine [cytoplasm] <=> Glycine [periplasm] | several | - | G_MCZ8390833__46__1 | -
1-O-methyl-Beta-D-glucuronate transport via proton symport (periplasm) | H+ [periplasm] + 1-O-methyl-Beta-D-glucuronate [periplasm] => 1-O-methyl-Beta-D-glucuronate [cytoplasm] + H+ [cytoplasm] | several | - | - | -
Copper transport out via permease (no H+) | Cu+ [cytoplasm] => Cu+ [periplasm] | several | - | G_MCZ8391631__46__1 or G_MCZ8393046__46__1 or G_MCZ8391323__46__1 or G_MCZ8393046__46__1 or G_MCZ8394222__46__1 or G_MCZ8390151__46__1 or G_MCZ8390151__46__1 | -
Uric acid transporter | H+ [periplasm] + Urate [periplasm] => H+ [cytoplasm] + Urate [cytoplasm] | several | - | G_MCZ8392783__46__1 or G_MCZ8389390__46__1 | -
L-valine reversible transport via proton symport (periplasm) | L-Valine [periplasm] + H+ [periplasm] => H+ [cytoplasm] + L-Valine [cytoplasm] | several | - | - | -
(S)-Propane-1,2-diol facilitated transport (periplasm) | (S)-Propane-1,2-diol [periplasm] <=> (S)-Propane-1,2-diol [cytoplasm] | several | - | - | -
Fumarate transport via proton symport (3 H) (periplasm) | Fumarate [periplasm] + 3 H+ [periplasm] => 3 H+ [cytoplasm] + Fumarate [cytoplasm] | several | - | - | -
2-Acyl-sn-glycero-3-phosphatidate (n-C14:1) transporter via facilitated diffusion (periplasm) | 2-tetradec-7-enoyl-sn-glycerol 3-phosphate [periplasm] => 2-tetradec-7-enoyl-sn-glycerol 3-phosphate [cytoplasm] | several | - | G_MCZ8393850__46__1 | -
2-Acyl-sn-glycero-3-phosphatidate (n-C18:0) transporter via facilitated diffusion (periplasm) | 2-octadecanoyl-sn-glycerol 3-phosphate [periplasm] => 2-octadecanoyl-sn-glycerol 3-phosphate [cytoplasm] | several | - | G_MCZ8393850__46__1 | -
2-Acyl-sn-glycero-3-phosphatidate (n-C16:0) transporter via facilitated diffusion (periplasm) | 2-hexadecanoyl-sn-glycerol 3-phosphate [periplasm] => 2-hexadecanoyl-sn-glycerol 3-phosphate [cytoplasm] | several | - | G_MCZ8393850__46__1 | -
2-Acyl-sn-glycero-3-phosphatidate (n-C14:0) transporter via facilitated diffusion (periplasm) | 2-tetradecanoyl-sn-glycerol 3-phosphate [periplasm] => 2-tetradecanoyl-sn-glycerol 3-phosphate [cytoplasm] | several | - | G_MCZ8393850__46__1 | -

Subsystem: Transport, Inner Membrane